KBase model GCF_001029265.1: Phenylalanine metabolism
Organism: Spiroplasma eriocheiris
5 reactions and 1 gene.
The model file names no subsystems; reactions are grouped by the subsystem or pathway that their identifiers have in BiGG, VMH, KEGG or MetaCyc, so a group may be only a fragment of its pathway.

1. acetaldehyde:NAD+ oxidoreductase (CoA-acetylating) (rxn00171_c0), EC 1.2.1.10
   NAD + CoA + Acetaldehyde ⇌ NADH + Acetyl-CoA + H+  (cytosol)
   Genes: SERIO_RS02335

2. 4-hydroxy-2-oxopentanoate pyruvate-lyase (acetaldehyde-forming) (rxn00540_c0), EC 4.1.3.39
   Pyruvate + Acetaldehyde → 4-Hydroxy-2-oxovalerate  (cytosol)

3. 2-oxopent-4-enoate hydratase (rxn01893_c0), EC 4.2.1.80
   4-Hydroxy-2-oxovalerate → H2O + Oxopent-4-enoate  (cytosol)

4. L-phenylalanine ammonia-lyase (trans-cinnamate-forming) (rxn00495_c0), EC 4.3.1.24, 4.3.1.25, 4.3.1.5
   NH3 + (E)-Cinnamate → L-Phenylalanine  (cytosol)

5. rxn00970 (rxn00970_c0)
   NADH + Acetate + 2 H+ + 4-Hydroxybenzoate → 2 H2O + NAD + 4-Coumarate  (cytosol)